Propanoate metabolism in Chthonomonas sp. UBA2387
Subsystem of 1946334.0 (lanl/friendlyNets), a genome-scale metabolic model of Chthonomonas sp. UBA2387. It holds 6 reactions and 4 genes.
The model file names no subsystems; reactions are grouped by the subsystem or pathway that their identifiers have in BiGG, VMH, KEGG or MetaCyc, so a group may be only a fragment of its pathway.

reaction | equation | compartment | EC | gene rule | PMID
rxn00289_c0: (2S,3R)-3-hydroxybutane-1,2,3-tricarboxylate pyruvate-lyase (succinate-forming) | Methylisocitrate <=> Pyruvate + Succinate | cytosol | 4.1.3.30 | MBL8047294.1 | -
rxn00675_c0: Propionyladenylate:CoA propionyltransferase | Propionyladenylate + CoA => Propionyl-CoA + AMP + H+ | cytosol | 6.2.1.1, 6.2.1.17 | MBL8047576.1 | -
rxn04794_c0: propanoyl-CoA:formate C-propanoyltransferase | Formate + Propionyl-CoA => CoA + 2-Oxobutyrate | cytosol | 2.3.1.-, 2.3.1.54 | - | -
rxn14178_c0: 2-oxobutanoate:ferredoxin 2-oxidoreductase (CoA-propanoylating) | 2 Oxidizedferredoxin + CoA + 2-Oxobutyrate => 2 Reducedferredoxin + CO2 + H+ + Propionyl-CoA | cytosol | 1.2.7.1, 1.2.7.2 | - | -
rxn03060_c0: 2-Hydroxybutane-1,2,3-tricarboxylate hydro-lyase | 2-Methylcitrate <=> cis-2-Methylaconitate + H2O | cytosol | 4.2.1.79 | MBL8049421.1 | -
rxn01710_c0: Propane-1,3-diol:NAD+ 1-oxidoreductase | Propanal + NADH + H+ <=> Optal + NAD | cytosol | 1.1.1.1, 1.1.1.202 | MBL8048044.1 | -

Genes: MBL8047294.1, MBL8047576.1, MBL8049421.1, MBL8048044.1